Porphyrin and chlorophyll metabolism in Limosilactobacillus reuteri
Subsystem of Lreu_LR18 (Lactobacillus_reuteri_MM41A_GEM), a genome-scale metabolic model of Limosilactobacillus reuteri. It holds 3 reactions and 4 genes.
The model file names no subsystems; reactions are grouped by the subsystem or pathway that their identifiers have in BiGG, VMH, KEGG or MetaCyc, so a group may be only a fragment of its pathway.

1. Cob(II)yrinate a,c diamide <=> Cob(I)yrinate a,c diamide
   2 Cob(II)yrinate a,c diamide + NADH -> 2 Cob(I)yrinate a,c diamide + H+ + NAD+  (cytosol)
   Genes: DKZ26_02680

2. Cob(I)yrinate a,c diamide <=>  Adenosyl cobyrinate a,c diamide
   ATP + Cob(I)yrinate a,c diamide + H2O -> Adenosyl cobyrinate diamide + Phosphate + Diphosphate  (cytosol)
   Genes: DKZ26_02625 or DKZ26_02685

3. Adenosyl cobyrinate a,c diamide  <=> Adenosyl cobyrinate hexaamide
   Adenosyl cobyrinate diamide + 4 ATP + 4 L-Glutamine + 4 H2O -> adenosyl-cobyric acid + 4 ADP + 4 L-Glutamate + 4 H+ + 4 Phosphate  (cytosol)
   Genes: DKZ26_02780

Genes: DKZ26_02680, DKZ26_02625, DKZ26_02685, DKZ26_02780